A KEGG organism pathway
Organism: Sinorhizobium sp. RAC02 (Prokaryotes > Bacteria > Alphaproteobacteria > Sinorhizobium)
The steps and any description are KEGG's general ones. This genome's genes are matched to them by orthology.

Interactions and regulation (reference wiring, genes placed by orthology):
* Key: -> activation, -| inhibition, => induced expression, =| repressed expression, --- binding, -+- dissociation, ..> indirect effect, -/- lost interaction, ... state change.
* BSY16_6089 [traI] is linked to traR via N-(3-Oxooctanoyl)homoserine lactone
* traR => BSY16_6089 [traI]; trbB group (trbB, trbJ, trbL, trbG, BSY16_6087 [trbC], BSY16_6086 [trbD], BSY16_6085 [trbE], BSY16_6083 [trbK], BSY16_6081 [trbF], BSY16_6079 [trbH], BSY16_6078 [trbI])
* traM -| traR
* traR => traM
* BSY16_2726 [crp]/BSY16_4739 [crp] => BSY16_4473 [zur]/BSY16_834 [zur]

Genes:
* hfq (BSY16_1076): RNA chaperone Hfq [K03666]
* BSY16_885: 3-deoxy-7-phosphoheptulonate synthase [K01626; EC 2.5.1.54]
* BSY16_3772: phenazine biosynthesis, PhzF family protein [K06998; EC 5.3.3.17]
* BSY16_738: phenazine biosynthesis, PhzF family protein [K06998; EC 5.3.3.17]
* BSY16_5110: hypothetical protein [K07667]
* BSY16_3284: bacterial regulatory s, luxR family protein [K07782]
* BSY16_2167: bacterial regulatory s, luxR family protein [K18098]
* BSY16_2168: bacterial regulatory s, luxR family protein [K18098]
* BSY16_6089: autoinducer synthetase family protein [K22955; EC 2.3.1.184]
* traR (BSY16_6239): transcriptional activator protein traR [K19732]
* trbB (BSY16_6088): P-type conjugative transfer ATPase TrbB [K20527; EC 7.4.2.8]
* BSY16_6087: trbC/VIRB2 family protein [K20528]
* BSY16_6086: type IV secretory pathway, VirB3-like family protein [K20529]
* BSY16_6085: type IV secretion/conjugal transfer ATPase, VirB4 family protein [K20530; EC 7.4.2.8]
* trbJ (BSY16_6084): P-type conjugative transfer protein TrbJ [K20266]
* BSY16_6083: entry exclusion protein TrbK [K20555]
* trbL (BSY16_6082): P-type conjugative transfer protein TrbL [K07344]
* BSY16_6081: virB8 family protein [K20531]
* trbG (BSY16_6080): P-type conjugative transfer protein TrbG [K20532]
* BSY16_6079: conjugal transfer TrbH family protein [K20267]
* BSY16_6078: bacterial conjugation TrbI-like family protein [K20533]
* traM (BSY16_6238): transcriptional repressor traM [K20272]
* BSY16_4447: bacterial extracellular solute-binding family protein [K02055]
* BSY16_5403: bacterial extracellular solute-binding family protein [K02055]
* BSY16_5422: bacterial extracellular solute-binding family protein [K02055]
* BSY16_4295: bacterial extracellular solute-binding family protein [K02055]
* BSY16_5833: bacterial extracellular solute-binding family protein [K02055]
* BSY16_5028: bacterial extracellular solute-binding family protein [K02055]
* BSY16_4513: bacterial extracellular solute-binding family protein [K02055]
* BSY16_5297: bacterial extracellular solute-binding family protein [K02055]
* BSY16_4768: bacterial extracellular solute-binding family protein [K02055]
* BSY16_67: bacterial extracellular solute-binding family protein [K02055]
* BSY16_573: bacterial extracellular solute-binding family protein [K02055]
* BSY16_536: bacterial extracellular solute-binding family protein [K02055]
* BSY16_4763: bacterial extracellular solute-binding family protein [K02055]
* BSY16_5401: binding--dependent transport system inner membrane component family protein [K02053]
* BSY16_5419: binding--dependent transport system inner membrane component family protein [K02053]
* BSY16_4292: binding--dependent transport system inner membrane component family protein [K02053]
* BSY16_5831: binding--dependent transport system inner membrane component family protein [K02053]
* BSY16_5025: binding--dependent transport system inner membrane component family protein [K02053]
* BSY16_4511: binding--dependent transport system inner membrane component family protein [K02053]
* BSY16_5301: binding--dependent transport system inner membrane component family protein [K02053]
* BSY16_4445: binding--dependent transport system inner membrane component family protein [K02053]
* BSY16_4760: binding--dependent transport system inner membrane component family protein [K02053]
* BSY16_69: binding--dependent transport system inner membrane component family protein [K02053]
* BSY16_571: binding--dependent transport system inner membrane component family protein [K02053]
* BSY16_533: binding--dependent transport system inner membrane component family protein [K02053]
* BSY16_68: binding--dependent transport system inner membrane component family protein [K02054]
* BSY16_5402: binding--dependent transport system inner membrane component family protein [K02054]
* BSY16_5420: binding--dependent transport system inner membrane component family protein [K02054]
* BSY16_4293: binding--dependent transport system inner membrane component family protein [K02054]
* BSY16_5832: binding--dependent transport system inner membrane component family protein [K02054]
* BSY16_5026: binding--dependent transport system inner membrane component family protein [K02054]
* BSY16_5299: binding--dependent transport system inner membrane component family protein [K02054]
* BSY16_4446: binding--dependent transport system inner membrane component family protein [K02054]
* BSY16_4759: binding--dependent transport system inner membrane component family protein [K02054]
* BSY16_572: binding--dependent transport system inner membrane component family protein [K02054]
* BSY16_534: binding--dependent transport system inner membrane component family protein [K02054]
* BSY16_5400: ABC transporter family protein [K02052]
* BSY16_5421: ABC transporter family protein [K02052]
* BSY16_4051: binding--dependent transport system inner membrane component family protein [K02052]
* BSY16_4294: polyamine ABC transporter, ATP-binding family protein [K02052]
* BSY16_5830: ABC transporter family protein [K02052]
* BSY16_5027: ABC transporter family protein [K02052]
* BSY16_4510: ABC transporter family protein [K02052]
* BSY16_5298: polyamine ABC transporter, ATP-binding family protein [K02052]
* BSY16_4444: ABC transporter family protein [K02052]
* BSY16_70: polyamine ABC transporter, ATP-binding family protein [K02052]
* BSY16_570: ABC transporter family protein [K02052]
* BSY16_535: ABC transporter family protein [K02052]
* BSY16_5264: periplasmic binding domain protein [K01999]
* BSY16_4600: receptor ligand binding region family protein [K01999]
* BSY16_4272: periplasmic binding family protein [K01999]
* BSY16_4284: receptor ligand binding region family protein [K01999]
* BSY16_5068: periplasmic binding domain protein [K01999]
* BSY16_4934: receptor ligand binding region family protein [K01999]
* BSY16_5946: periplasmic binding domain protein [K01999]
* BSY16_4340: periplasmic binding domain protein [K01999]
* BSY16_5881: Tat (twin-arginine translocation) pathway signal sequence domain protein [K01999]
* BSY16_5894: periplasmic binding domain protein [K01999]
* BSY16_3724: periplasmic binding domain protein [K01999]
* BSY16_5952: periplasmic binding domain protein [K01999]
* BSY16_4772: periplasmic binding domain protein [K01999]
* BSY16_6329: receptor ligand binding region family protein [K01999]
* BSY16_2366: periplasmic binding domain protein [K01999]
* BSY16_2870: receptor ligand binding region family protein [K01999]
* BSY16_2887: periplasmic binding domain protein [K01999]
* BSY16_61: branched-chain amino acid ABC transporter, periplasmic branched-chain amino acid-binding protein, putative [K01999]
* BSY16_108: ABC transporter, substrate binding protein [K01999]
* BSY16_1350: receptor ligand binding region family protein [K01999]
* BSY16_1729: receptor ligand binding region family protein [K01999]
* BSY16_5926: periplasmic binding domain protein [K01999]
* BSY16_5263: branched-chain amino acid transport system / permease component family protein [K01997]
* BSY16_4274: branched-chain amino acid transport system / permease component family protein [K01997]
* BSY16_5069: branched-chain amino acid transport system / permease component family protein [K01997]
* BSY16_4933: branched-chain amino acid transport system / permease component family protein [K01997]
* BSY16_5943: branched-chain amino acid transport system / permease component family protein [K01997]
* BSY16_4341: branched-chain amino acid transport system / permease component family protein [K01997]
* BSY16_5884: branched-chain amino acid transport system / permease component family protein [K01997]
* BSY16_5891: branched-chain amino acid transport system / permease component family protein [K01997]
* BSY16_5955: branched-chain amino acid transport system / permease component family protein [K01997]
* BSY16_3725: branched-chain amino acid transport system / permease component family protein [K01997]
* BSY16_4774: branched-chain amino acid transport system / permease component family protein [K01997]
* BSY16_2367: branched-chain amino acid transport system / permease component family protein [K01997]
* BSY16_2871: branched-chain amino acid transport system / permease component family protein [K01997]
* BSY16_2886: branched-chain amino acid transport system / permease component family protein [K01997]
* BSY16_58: branched-chain amino acid transport system / permease component family protein [K01997]
* BSY16_103: branched-chain amino acid transport system / permease component family protein [K01997]
* BSY16_1675: branched-chain amino acid transport system / permease component family protein [K01997]
* BSY16_6328: branched-chain amino acid transport system / permease component family protein [K01997]
* BSY16_4599: branched-chain amino acid transport system / permease component family protein [K01997]
* BSY16_2368: branched-chain amino acid transport system / permease component family protein [K01998]
* BSY16_4932: branched-chain amino acid transport system / permease component family protein [K01998]
* BSY16_4273: branched-chain amino acid transport system / permease component family protein [K01998]
* BSY16_5070: branched-chain amino acid transport system / permease component family protein [K01998]
* BSY16_4342: branched-chain amino acid transport system / permease component family protein [K01998]
* BSY16_5885: branched-chain amino acid transport system / permease component family protein [K01998]
* BSY16_5890: branched-chain amino acid transport system / permease component family protein [K01998]
* BSY16_5942: branched-chain amino acid transport system / permease component family protein [K01998]
* BSY16_5956: branched-chain amino acid transport system / permease component family protein [K01998]
* BSY16_5262: branched-chain amino acid transport system / permease component family protein [K01998]
* BSY16_3726: branched-chain amino acid transport system / permease component family protein [K01998]
* BSY16_4775: branched-chain amino acid transport system / permease component family protein [K01998]
* BSY16_6327: branched-chain amino acid transport system / permease component family protein [K01998]
* BSY16_2872: branched-chain amino acid transport system / permease component family protein [K01998]
* BSY16_2885: branched-chain amino acid transport system / permease component family protein [K01998]
* BSY16_57: branched-chain amino acid transport system / permease component family protein [K01998]
* BSY16_104: branched-chain amino acid transport system / permease component family protein [K01998]
* BSY16_5261: ABC transporter family protein [K01995]
* BSY16_4597: ABC transporter family protein [K01995]
* BSY16_4275: ABC transporter family protein [K01995]
* BSY16_5071: ABC transporter family protein [K01995]
* BSY16_4931: ABC transporter family protein [K01995]
* BSY16_5945: ABC transporter family protein [K01995]
* BSY16_4343: ABC transporter family protein [K01995]
* BSY16_5882: ABC transporter family protein [K01995]
* BSY16_5953: ABC transporter family protein [K01995]
* BSY16_3727: ABC transporter family protein [K01995]
* BSY16_4773: ABC transporter family protein [K01995]
* BSY16_6326: ABC transporter family protein [K01995]
* BSY16_2369: ABC transporter family protein [K01995]
* BSY16_2873: ABC transporter family protein [K01995]
* BSY16_2884: ABC transporter family protein [K01995]
* BSY16_60: ABC transporter family protein [K01995]
* BSY16_105: ABC transporter family protein [K01995]
* BSY16_5893: ABC transporter family protein [K01995]
* BSY16_2370: ABC transporter family protein [K01996]
* BSY16_4930: ABC transporter family protein [K01996]
* BSY16_4271: ABC transporter family protein [K01996]
* BSY16_5072: ABC transporter family protein [K01996]
* BSY16_4344: ABC transporter family protein [K01996]
* BSY16_5883: ABC transporter family protein [K01996]
* BSY16_5892: ABC transporter family protein [K01996]
* BSY16_5944: ABC transporter family protein [K01996]
* BSY16_5954: ABC transporter family protein [K01996]
* BSY16_5260: ABC transporter family protein [K01996]
* BSY16_3728: ABC transporter family protein [K01996]
* BSY16_4596: ABC transporter family protein [K01996]
* BSY16_4771: ABC transporter family protein [K01996]
* BSY16_6325: ABC transporter family protein [K01996]
* BSY16_2874: ABC transporter family protein [K01996]
* BSY16_2883: ABC transporter family protein [K01996]
* BSY16_59: ABC transporter family protein [K01996]
* BSY16_106: ABC transporter family protein [K01996]
* BSY16_2719: AMP-binding enzyme family protein [K01897; EC 6.2.1.3]
* BSY16_2726: winged helix-turn-helix DNA-binding family protein [K10914]
* BSY16_4739: crp-like helix-turn-helix domain protein [K10914]
* BSY16_4473: ferric uptake regulator family protein [K09823]
* BSY16_834: ferric uptake regulator family protein [K09823]
* ribD (BSY16_1628): riboflavin biosynthesis protein RibD [K11752; EC 3.5.4.26, 1.1.1.193]
* BSY16_1163: hypothetical protein [K09936]
* BSY16_3703: bacterial extracellular solute-binding s, 5 Middle family protein [K15580]
* BSY16_3704: binding--dependent transport system inner membrane component family protein [K15581]
* BSY16_3705: binding--dependent transport system inner membrane component family protein [K15582]
* nikE (BSY16_3706): nickel import ATP-binding protein NikE [K10823, K15583]
* BSY16_4480: bacterial extracellular solute-binding s, 5 Middle family protein [K02035]
* BSY16_5281: bacterial extracellular solute-binding s, 5 Middle family protein [K02035]
* BSY16_4578: Tat (twin-arginine translocation) pathway signal sequence domain protein [K02035]
* BSY16_4617: bacterial extracellular solute-binding s, 5 Middle family protein [K02035]
* BSY16_5845: bacterial extracellular solute-binding s, 5 Middle family protein [K02035]
* BSY16_5852: bacterial extracellular solute-binding s, 5 Middle family protein [K02035]
* BSY16_5704: bacterial extracellular solute-binding s, 5 Middle family protein [K02035]
* BSY16_5158: bacterial extracellular solute-binding s, 5 Middle family protein [K02035]
* BSY16_5186: bacterial extracellular solute-binding s, 5 Middle family protein [K02035]
* BSY16_5940: bacterial extracellular solute-binding s, 5 Middle family protein [K02035]
* BSY16_6052: bacterial extracellular solute-binding s, 5 Middle family protein [K02035]
* BSY16_5238: Tat (twin-arginine translocation) pathway signal sequence domain protein [K02035]
* BSY16_5985: bacterial extracellular solute-binding s, 5 Middle family protein [K02035]
* BSY16_4784: bacterial extracellular solute-binding s, 5 Middle family protein [K02035]
* BSY16_5527: bacterial extracellular solute-binding s, 5 Middle family protein [K02035]
* BSY16_275: bacterial extracellular solute-binding s, 5 Middle family protein [K02035]
* BSY16_461: bacterial extracellular solute-binding s, 5 Middle family protein [K02035]
* BSY16_545: bacterial extracellular solute-binding s, 5 Middle family protein [K02035]
* BSY16_1133: bacterial extracellular solute-binding s, 5 Middle family protein [K02035]
* BSY16_1145: bacterial extracellular solute-binding s, 5 Middle family protein [K02035]
* BSY16_5467: bacterial extracellular solute-binding s, 5 Middle family protein [K02035]
* BSY16_6243: bacterial extracellular solute-binding s, 5 Middle family protein [K02035]
* BSY16_5478: bacterial extracellular solute-binding s, 5 Middle family protein [K02035]
* BSY16_4481: binding--dependent transport system inner membrane component family protein [K02033]
* BSY16_5280: binding--dependent transport system inner membrane component family protein [K02033]
* BSY16_4618: binding--dependent transport system inner membrane component family protein [K02033]
* BSY16_5844: binding--dependent transport system inner membrane component family protein [K02033]
* BSY16_5849: binding--dependent transport system inner membrane component family protein [K02033]
* BSY16_5159: binding--dependent transport system inner membrane component family protein [K02033]
* BSY16_5188: binding--dependent transport system inner membrane component family protein [K02033]
* BSY16_5937: binding--dependent transport system inner membrane component family protein [K02033]
* BSY16_6049: binding--dependent transport system inner membrane component family protein [K02033]
* BSY16_5239: binding--dependent transport system inner membrane component family protein [K02033]
* BSY16_5984: binding--dependent transport system inner membrane component family protein [K02033]
* BSY16_5531: binding--dependent transport system inner membrane component family protein [K02033]
* BSY16_271: binding--dependent transport system inner membrane component family protein [K02033]
* BSY16_459: binding--dependent transport system inner membrane component family protein [K02033]
* BSY16_544: binding--dependent transport system inner membrane component family protein [K02033]
* BSY16_1146: binding--dependent transport system inner membrane component family protein [K02033]
* BSY16_5466: binding--dependent transport system inner membrane component family protein [K02033]
* BSY16_6245: binding--dependent transport system inner membrane component family protein [K02033]
* BSY16_5480: binding--dependent transport system inner membrane component family protein [K02033]
* BSY16_5697: binding--dependent transport system inner membrane component family protein [K02033]
* BSY16_4482: binding--dependent transport system inner membrane component family protein [K02034]
* BSY16_5279: binding--dependent transport system inner membrane component family protein [K02034]
* BSY16_4619: binding--dependent transport system inner membrane component family protein [K02034]
* BSY16_5843: binding--dependent transport system inner membrane component family protein [K02034]
* BSY16_5850: binding--dependent transport system inner membrane component family protein [K02034]
* BSY16_5696: binding--dependent transport system inner membrane component family protein [K02034]
* BSY16_5160: binding--dependent transport system inner membrane component family protein [K02034]
* BSY16_5189: binding--dependent transport system inner membrane component family protein [K02034]
* BSY16_5936: binding--dependent transport system inner membrane component family protein [K02034]
* BSY16_5983: binding--dependent transport system inner membrane component family protein [K02034]
* BSY16_5530: binding--dependent transport system inner membrane component family protein [K02034]
* BSY16_272: binding--dependent transport system inner membrane component family protein [K02034]
* BSY16_460: binding--dependent transport system inner membrane component family protein [K02034]
* BSY16_543: binding--dependent transport system inner membrane component family protein [K02034]
* BSY16_1147: binding--dependent transport system inner membrane component family protein [K02034]
* BSY16_5465: binding--dependent transport system inner membrane component family protein [K02034]
* BSY16_5479: binding--dependent transport system inner membrane component family protein [K02034]
* BSY16_6246: binding--dependent transport system inner membrane component family protein [K02034]
* BSY16_6050: binding--dependent transport system inner membrane component family protein [K02034]
* BSY16_5842: ABC transporter family protein [K02031]
* BSY16_4483: ABC transporter family protein [K02031]
* nikE (BSY16_5241): nickel import ATP-binding protein NikE [K02031]
* nikE (BSY16_5282): nickel import ATP-binding protein NikE [K02031]
* BSY16_4621: ABC transporter family protein [K02031]
* nikE (BSY16_5851): nickel import ATP-binding protein NikE [K02031]
* nikE (BSY16_5162): nickel import ATP-binding protein NikE [K02031]
* nikE (BSY16_6051): nickel import ATP-binding protein NikE [K02031]
* nikE (BSY16_5529): nickel import ATP-binding protein NikE [K02031]
* nikE (BSY16_273): nickel import ATP-binding protein NikE [K02031]
* nikE (BSY16_542): nickel import ATP-binding protein NikE [K02031]
* nikE (BSY16_5464): nickel import ATP-binding protein NikE [K02031]
* nikE (BSY16_5481): nickel import ATP-binding protein NikE [K02031]
* BSY16_5695: hypothetical protein [K02031]
* BSY16_5190: ABC transporter family protein [K02031]
* BSY16_5935: hypothetical protein [K02031]
* BSY16_5982: hypothetical protein [K02031]
* BSY16_6247: ABC transporter family protein [K02031]
* BSY16_458: hypothetical protein [K02031]
* BSY16_1148: ABC transporter family protein [K02031]
* BSY16_1149: ABC transporter family protein [K02032]
* BSY16_5980: hypothetical protein [K02032]
* BSY16_5694: hypothetical protein [K02032]
* yidC (BSY16_2739): membrane protein insertase [K03217]
* secD (BSY16_1030): export membrane protein SecD [K12257]
* secD (BSY16_1571): export membrane protein SecD [K12257]
* secE (BSY16_1462): preprotein translocase, SecE subunit [K03073]
* secG (BSY16_1046): preprotein translocase, SecG subunit [K03075]
* BSY16_6162: secY translocase family protein [K03076]
* secY (BSY16_1426): preprotein translocase, SecY subunit [K03076]
* yajC (BSY16_1029): preprotein translocase, YajC subunit [K03210]
* secA (BSY16_3467): preprotein translocase, SecA subunit [K03070; EC 7.4.2.8]
* ftsY (BSY16_3296): signal recognition particle-docking protein FtsY [K03110]
* secB (BSY16_3166): protein-export chaperone SecB [K03071]
* ffh (BSY16_3301): signal recognition particle protein [K03106; EC 3.6.5.4]

The pathway described above: Quorum sensing - Sinorhizobium sp. RAC02
KEGG pathway six02024
Class: Cellular Processes > Cellular community - prokaryotes

Quorum sensing (QS) is a regulatory system that allows bacteria to share information about cell density and adjust gene expression accordingly. All QS bacteria produce and release chemical signal molecules called autoinducers (AIs) that increase in concentration as a function of cell density. The most commonly studied AIs belong to one of the following three categories: acylated homoserine lactones, also referred to as AI-1, used by Gram-negative bacteria; peptide signals, used by Gram-positive bacteria; and AI-2, used by both Gram-negative and Gram-positive bacteria. QS can be divided into at least 4 steps: production of AIs by the bacterial cell; release of AIs, either actively or passively, into the surrounding environment; recognition of AIs by specific receptors; and leading to changes in gene regulation once they exceed a threshold concentration. The processes controlled by QS include virulence, competence, conjugation, antibiotic production, motility, sporulation, and biofilm formation.
